Path2Models BMID000000141376: Ascorbate and aldarate metabolism
Organism: Phenylobacterium zucineum (strain HLK1)
4 reactions and 6 genes.
The model assigns no subsystems; reactions are grouped by the KEGG pathway of their KEGG reaction, so a group may be only a fragment of its pathway. Arrows are two-way because the pipeline did not curate directions.

1. 2,5-dioxopentanoate:NADP+ 5-oxidoreductase (MNXR5727_i), EC 1.2.1.-, 1.2.1.26, 1.2.1.3
   H2O + NADP(+) + 2,5-dioxopentanoate ⇌ 2 H(+) + 2-oxoglutarate + NADPH  (intracellular)
   Genes: PHZ_c2117 or PHZ_c2469 or PHZ_c2846 or PHZ_c3046

2. L-Gulono-1,4-lactone lactonohydrolase (MNXR5652_i), EC 3.1.1.17, 3.1.1.25
   H2O + L-gulono-1,4-lactone ⇌ H(+) + L-gulonate  (intracellular)
   Genes: PHZ_c0815

3. UDP-glucose:NAD+ 6-oxidoreductase (MNXR24865_i), EC 1.1.1.22
   H2O + UDP-D-glucose(2-) + 2 NAD(+) ⇌ 3 H(+) + 2 NADH(2-) + UDP-alpha-D-glucuronate(3-)  (intracellular)
   Genes: PHZ_c2961

4. D-Glucuronolactone:NAD+ oxidoreductase (MNXR31570_i), EC 1.2.1.3
   3 H(+) + NADH(2-) + D-glucarate ⇌ D-glucurono-6,3-lactone + 2 H2O + NAD(+)  (intracellular)
   Genes: PHZ_c2117 or PHZ_c2469 or PHZ_c2846 or PHZ_c3046

Genes: PHZ_c2961, PHZ_c2117, PHZ_c2469, PHZ_c2846, PHZ_c3046, PHZ_c0815